One subsystem of AGORA2 Escherichia coli MP021017 5, a genome-scale metabolic model of Escherichia coli MP021017 5, version 2.01: 8 reactions and 9 genes.

1. UDP-apiose:apigenin 7-O-beta-D-glucoside 2-O-beta-D-apiofuranosyltransferase
   Apigenin 7-O-beta-D-glucoside + UDP-apiose <=> Apigenin 7-O-[beta-D-apiosyl-(1->2)-beta-D-glucoside] + H+ + UDP  (cytosol)
   Genes: ECMP0210175_RS01690

2. ATP:L-arabinose 1-phosphotransferase
   L-arabinose + ATP <=> ADP + beta-L-Arabinose 1-phosphate  (cytosol)
   Genes: WP_000144074.1 or ECMP0210175_RS21955

3. a-galactosidase (stachyose), EC 3.2.1.22
   H2O + Stachyose <=> D-Galactose + Raffinose  (cytosol)
   Genes: ECMP0210175_RS25240 or ECMP0210175_RS23055 or WP_001688281.1

4. Raffinose galactohydrolase, EC 3.2.1.22
   H2O + Raffinose => D-Galactose + Sucrose  (cytosol)
   Genes: WP_001688281.1 or ECMP0210175_RS25240 or ECMP0210175_RS23055

5. sucrose hydrolyzing enzyme, EC 3.2.1.26
   H2O + Sucrose => D-Fructose + D-glucose  (cytosol)
   Genes: ECMP0210175_RS03340

6. raffinose hydrolyzing enzyme, EC 3.2.1.26
   H2O + Raffinose => D-Fructose + Melibiose  (cytosol)
   Genes: ECMP0210175_RS25250

7. a-galactosidase (melibiose), EC 3.2.1.22
   H2O + Melibiose => D-Galactose + D-glucose  (cytosol)
   Genes: ECMP0210175_RS23055 or ECMP0210175_RS25240 or WP_001688281.1

8. Vicianin hydrolase
   Benzaldehyde cyanohydrin + Vicianose <=> H2O + (R)-Vicianin  (cytosol)
   Genes: ECMP0210175_RS20780

Subsystem: Plant polysaccharide degradation